bin16_IDBA_re-assembly_contigs.fa_assembly.RAST.mdl (vicru93/Community-scale-metabolic-modelling-in-AD): genome-scale metabolic model of an organism or community that the file does not name
File bin16_IDBA_re-assembly_contigs.fa_assembly.RAST.mdl.xml in the GitHub repository vicru93/Community-scale-metabolic-modelling-in-AD.

The model has 877 reactions, 870 metabolites and 860 genes. Metabolites by compartment: cytosol 778, extracellular space 92.
The model file names no subsystems; reactions are grouped by the subsystem or pathway that their identifiers have in BiGG, VMH, KEGG or MetaCyc, so a group may be only a fragment of its pathway.

Subsystems (reactions, genes):
- Exchange and demand reactions: 94, 0
- Reactions with no subsystem: 84, 217
- Glycerophospholipid metabolism: 71, 9
- Purine metabolism: 56, 57
- Pyrimidine metabolism: 54, 50
- Transport: 45, 78
- Arginine and proline metabolism: 20, 30
- Glycine, serine and threonine metabolism: 19, 45
- Porphyrin and chlorophyll metabolism: 18, 8
- Galactose metabolism: 17, 14
- Glycolysis / Gluconeogenesis: 15, 33
- Histidine metabolism: 15, 11
- Transport, Inner Membrane: 14, 47
- Nicotinate and nicotinamide metabolism: 14, 22
- Inorganic Ion Transport and Metabolism: 13, 10
- Fatty acid biosynthesis: 12, 15
- Fatty acid elongation: 12, 4
- Alanine, aspartate and glutamate metabolism: 11, 19
- Folate biosynthesis: 10, 12
- Pentose phosphate pathway: 10, 24
- Lysine biosynthesis: 10, 8
- Ubiquinone and other terpenoid-quinone biosynthesis: 10, 5
- Cysteine and methionine metabolism: 9, 22
- Terpenoid backbone biosynthesis: 9, 8
- One carbon pool by folate: 9, 11
- Transport, extracellular: 9, 6
- Amino sugar and nucleotide sugar metabolism: 9, 13
- Alternate Carbon Metabolism: 8, 14
- Fructose and mannose metabolism: 7, 11
- Pantothenate and CoA biosynthesis: 7, 8
- Peptidoglycan biosynthesis: 6, 8
- Murein Recycling: 6, 6
- Vitamin B6 metabolism: 6, 8
- Valine, leucine and isoleucine degradation: 6, 6
- Cofactor and Prosthetic Group Biosynthesis: 6, 0
- Pentose and glucuronate interconversions: 5, 6
- Glyoxylate and dicarboxylate metabolism: 5, 11
- Pyruvate metabolism: 5, 12
- Valine, leucine and isoleucine biosynthesis: 5, 0
- Methane metabolism: 4, 8
- Nitrogen metabolism: 4, 2
- Starch and sucrose metabolism: 4, 12
- superpathway of chorismate metabolism: 4, 1
- Butanoate metabolism: 4, 14
- Lysine degradation: 4, 6
- Propanoate metabolism: 4, 8
- Phenylalanine, tyrosine and tryptophan biosynthesis: 4, 3
- molybdenum cofactor biosynthesis: 4, 11
- D-Alanine metabolism: 4, 6
- Cell Envelope Biosynthesis: 3, 2
- Fatty Acid Degradation: 3, 4
- Glutathione metabolism: 3, 2
- Citrate cycle (TCA cycle): 3, 6
- Transport, Mitochondrial: 3, 4
- Transport, Outer Membrane Porin: 3, 0
- Amino Acid Metabolism: 2, 2
- Cysteine Metabolism: 2, 4
- Taurine and hypotaurine metabolism: 2, 2
- Riboflavin metabolism: 2, 1
- Carbon fixation in photosynthetic organisms: 2, 12
- Streptomycin biosynthesis: 2, 6
- Lipoic acid metabolism: 2, 6
- Murein Biosynthesis: 2, 4
- C5-Branched dibasic acid metabolism: 2, 6
- Respiration: 2, 2
- Tryptophan metabolism: 2, 4
- Fatty acid activation: 2, 8
- Thiamine metabolism: 2, 4
- Glycerolipid metabolism: 2, 4
- long-chain fatty acid activation: 2, 8
- D-Glutamine and D-glutamate metabolism: 2, 2
- Nucleotide Salvage Pathway: 2, 2
- Oxidative Phosphorylation: 2, 6
- superpathway of fucose and rhamnose degradation: 2, 4
- Transport, Peroxisomal: 2, 0
- Benzoate degradation: 1, 2
- D-arabinose degradation II: 1, 1
- Selenoamino acid metabolism: 1, 2
- Cyanoamino acid metabolism: 1, 1
- superoxide radicals degradation: 1, 2
- Oxidoreduction of electron transfer metabolites: 1, 2
- rubber biosynthesis: 1, 2
- Citric Acid Cycle: 1, 6
- acetoin degradation: 1, 2
- Sulfur metabolism: 1, 1
- Selenocompound metabolism: 1, 1
- Nucleotide Metabolism: 1, 2
- beta-Alanine metabolism: 1, 2
- Aminobenzoate degradation: 1, 4
- Lipopolysaccharide biosynthesis: 1, 2
- 9-decynoate biosynthesis: 1, 2
- Cofactor and Prosthetic Group Metabolism: 1, 4
- sedoheptulose bisphosphate bypass: 1, 4
- Phenylalanine metabolism: 1, 5
- biotin biosynthesis I: 1, 1
- pyruvate fermentation to acetate and lactate I: 1, 8
- bis(tungstenpterin) cofactor biosynthesis: 1, 4
- methylerythritol phosphate pathway I: 1, 2
- Entner-Doudoroff pathway III (semi-phosphorylative): 1, 2
- thioredoxin pathway: 1, 2
- thiazole biosynthesis I (facultative anaerobic bacteria): 1, 2
- glycogen degradation I: 1, 2
- thiazole component of thiamine diphosphate biosynthesis I: 1, 8
- aminopropanol phosphate biosynthesis II: 1, 0
- L-lysine degradation VII: 1, 0
- Methionine Metabolism: 1, 0
- Valine, leucine, and isoleucine metabolism: 1, 0
- poly(ribitol phosphate) wall teichoic acid biosynthesis I (B. subtilis): 1, 0
- L-lysine biosynthesis I: 1, 0
- Teichoic acid biosynthesis: 1, 0
- Fatty acid synthesis: 1, 0
- enterobacterial common antigen biosynthesis: 1, 0
- Transport, Vacuolar: 1, 0

Biomass reaction GramNegativeBiomass: 0.0185166 DNA + 0.520917 Protein + 0.0580167 mRNA + 0.00665309 CoA + 0.00665309 ACP + 0.00665309 NAD + 0.00665309 NADP + 0.00665309 K+ + 0.00665309 Mg + 0.00665309 fe3 + 0.00665309 Ca2+ + 0.00665309 Cl- + 0.00665309 Co2+ + 0.00665309 Cu2+ + 0.00665309 FAD + 0.00665309 Fe2+ + 0.00665309 Mn2+ + 0.00665309 Sulfate + 0.00665309 Zn2+ + 0.00665309 Pyridoxal phosphate + 0.00665309 Riboflavin + 0.00665309 S-Adenosyl-L-methionine + 0.00665309 10-Formyltetrahydrofolate + 0.00665309 Tetrahydrofolate + 0.00665309 5-Methyltetrahydrofolate + 0.00665309 GSH + 0.00665309 Heme + 0.00665309 Siroheme + 0.00665309 Spermidine + 0.00665309 Putrescine + 0.00665309 TPP + 0.00665309 Ubiquinone-8 + 0.00665309 2-Demethylmenaquinone 8 + 0.00665309 Menaquinone 8 + 0.00665309 Calomide + 0.00665309 BIOT + 0.00665309 FMN + 0.00665309 UDP-N-acetylglucosamine + 0.0225795 Stearoylcardiolipin (B. subtilis) + 0.0225795 Phosphatidylglycerol dioctadecanoyl + 0.0225795 phosphatidylethanolamine dioctadecanoyl + 0.00300115 Stearoyllipoteichoic acid (n=24), linked, unsubstituted + 0.00300115 Stearoyllipoteichoic acid (n=24), linked, glucose substituted + 0.00300115 Stearoyllipoteichoic acid (n=24), linked, N-acetyl-D-glucosamine + 0.00300115 Stearoyllipoteichoic acid (n=24), linked, D-alanine substituted + 0.00300115 glycerol teichoic acid (n=45), linked, unsubstituted + 0.00300115 glycerol teichoic acid (n=45), linked, D-ala substituted + 0.00300115 glycerol teichoic acid (n=45), linked, glucose substituted + 0.00300115 tcam + 0.00300115 Bactoprenyl diphosphate + 0.00300115 Peptidoglycan polymer (n subunits) + 40 ATP + 40 H2O => 0.00665309 apo-ACP + 39.9933 Phosphate + 0.00665309 Dimethylbenzimidazole + 0.00665309 Cobinamide + 0.0120046 Peptidoglycan polymer (n-1 subunits) + 40 ADP + 40 H+ + Biomass